# Metabolic pathways - Marinobacter adhaerens (part 5 of 8)
KEGG pathway mad01100
Organism: Marinobacter adhaerens (Prokaryotes > Bacteria > other Gammaproteobacteria > Marinobacter)
Genes are placed on KEGG's reference pathway by orthology. The organism may not use every step.

[Thiamine biosynthesis, prokaryotes, AIR (+ DXP/tyrosine) => TMP/TPP (module M00127, partly present)]
8. 4-Amino-5-hydroxymethyl-2-methylpyrimidine diphosphate + 2-(2-Carboxy-4-methylthiazol-5-yl)ethyl phosphate <=> Thiamin monophosphate. 4-Amino-5-hydroxymethyl-2-methylpyrimidine diphosphate + 2-(2-Carboxy-4-methylthiazol-5-yl)ethyl phosphate <=> Thiamin monophosphate + Diphosphate + CO2 (R10712, EC 2.5.1.3). Catalysed by thiamine-phosphate pyrophosphorylase: thiE (HP15_348).
9. Thiamin monophosphate <=> Thiamin diphosphate. ATP + Thiamin monophosphate <=> ADP + Thiamin diphosphate (R00617, EC 2.7.4.16). Catalysed by thiamine-monophosphate kinase: HP15_496.

[Arginine biosynthesis, glutamate => acetylcitrulline => arginine (module M00845, partly present)]
1. L-Glutamate <=> N-Acetyl-L-glutamate. Acetyl-CoA + L-Glutamate <=> CoA + N-Acetyl-L-glutamate (R00259, EC 2.3.1.1). Catalysed by glutamate N-acetyltransferase / amino-acid N-acetyltransferase: HP15_576; amino-acid N-acetyltransferase: HP15_3314.
2. N-Acetyl-L-glutamate <=> N-Acetyl-L-glutamate 5-phosphate. ATP + N-Acetyl-L-glutamate <=> ADP + N-Acetyl-L-glutamate 5-phosphate (R02649, EC 2.7.2.8). Catalysed by acetylglutamate kinase: argB (HP15_3317).
3. N-Acetyl-L-glutamate 5-phosphate <=> N-Acetyl-L-glutamate 5-semialdehyde. N-Acetyl-L-glutamate 5-semialdehyde + Orthophosphate + NADP+ <=> N-Acetyl-L-glutamate 5-phosphate + NADPH + H+ (R03443, EC 1.2.1.38). Catalysed by N-acetyl-gamma-glutamyl-phosphate reductase: argC (HP15_352).
4. N-Acetyl-L-glutamate 5-semialdehyde <=> N-Acetylornithine. Reaction R02283. No gene is listed for this step.
5. N-Acetylornithine + Carbamoyl phosphate <=> N-Acetyl-L-citrulline. Reaction R07245. No gene is listed for this step.
6. N-Acetyl-L-citrulline <=> L-Citrulline. N-Acetyl-L-citrulline + H2O <=> Acetate + L-Citrulline (R09107, EC 3.5.1.16). Catalysed by acetylornithine deacetylase: HP15_3315.
7. L-Citrulline + L-Aspartate <=> N-(L-Arginino)succinate. Reaction R01954 (argG), as in step 2 of module M00844.
8. N-(L-Arginino)succinate <=> L-Arginine + Fumarate. Reaction R01086 (argH), as in step 3 of module M00844.

[Ornithine biosynthesis, glutamate => ornithine (module M00028, partly present)]
1. L-Glutamate <=> N-Acetyl-L-glutamate. Reaction R00259 (HP15_576, HP15_3314), as in step 1 of module M00845.
2. N-Acetyl-L-glutamate <=> N-Acetyl-L-glutamate 5-phosphate. Reaction R02649 (argB), as in step 2 of module M00845.
3. N-Acetyl-L-glutamate 5-phosphate <=> N-Acetyl-L-glutamate 5-semialdehyde. Reaction R03443 (argC), as in step 3 of module M00845.
4. N-Acetyl-L-glutamate 5-semialdehyde <=> N-Acetylornithine. Reaction R02283. No gene is listed for this step.
5. N-Acetylornithine <=> L-Ornithine. N-Acetylornithine + H2O <=> Acetate + L-Ornithine (R00669, EC 3.5.1.16). Catalysed by acetylornithine deacetylase: HP15_3315. Alternatively: N-Acetylornithine + L-Glutamate <=> L-Ornithine + N-Acetyl-L-glutamate (R02282, EC 2.3.1.35). Catalysed by glutamate N-acetyltransferase / amino-acid N-acetyltransferase: HP15_576.

[Glyoxylate cycle (module M00012, partly present)]
1. Acetyl-CoA + Oxaloacetate <=> Citrate. Reaction R00351 (HP15_1516, HP15_1931), as in step 1 of module M00009.
2. Citrate <=> cis-Aconitate. Reaction R01325 (acnA, HP15_2203), as in step 2 of module M00009.
3. cis-Aconitate <=> Isocitrate. Reaction R01900 (acnA, HP15_2203), as in step 2 of module M00009.
4. Isocitrate <=> Glyoxylate. Isocitrate <=> Succinate + Glyoxylate (R00479, EC 4.1.3.1). Catalysed by isocitrate/methylisocitrate lyase: HP15_3234.
5. Acetyl-CoA + Glyoxylate <=> (S)-Malate. (S)-Malate + CoA <=> Acetyl-CoA + H2O + Glyoxylate (R00472, EC 2.3.3.9). Catalysed by malate synthase: glcB2 (HP15_2188).
6. (S)-Malate <=> Oxaloacetate. Reaction R00342. No gene is listed for this step.

[Pantothenate biosynthesis, valine/L-aspartate => pantothenate (module M00119, partly present)]
1. L-Valine <=> 3-Methyl-2-oxobutanoic acid. Reaction R01214 (ilvE), as in step 5 of module M00019.
2. 3-Methyl-2-oxobutanoic acid <=> 2-Dehydropantoate. 5,10-Methylenetetrahydrofolate + 3-Methyl-2-oxobutanoic acid + H2O <=> Tetrahydrofolate + 2-Dehydropantoate (R01226, EC 2.1.2.11). Catalysed by 3-methyl-2-oxobutanoate hydroxymethyltransferase: panB (HP15_324).
3. 2-Dehydropantoate <=> (R)-Pantoate. (R)-Pantoate + NADP+ <=> 2-Dehydropantoate + NADPH + H+ (R02472, EC 1.1.1.169). Catalysed by 2-dehydropantoate 2-reductase: panE (HP15_1312), HP15_4040.
4. New starting compound: L-Aspartate <=> beta-Alanine. L-Aspartate <=> beta-Alanine + CO2 (R00489, EC 4.1.1.15). Catalysed by glutamate decarboxylase: HP15_3342.
5. (R)-Pantoate + beta-Alanine <=> Pantothenate. ATP + (R)-Pantoate + beta-Alanine <=> AMP + Diphosphate + Pantothenate (R02473, EC 6.3.2.1). Catalysed by pantoate--beta-alanine ligase: panC (HP15_323).

[Benzoate degradation, cyclohexanecarboxylic acid =>pimeloyl-CoA (module M00540, partly present)]
1. Cyclohexane-1-carboxylate <=> Cyclohexane-1-carbonyl-CoA. Cyclohexane-1-carboxylate + CoA + ATP <=> Cyclohexane-1-carbonyl-CoA + AMP + Diphosphate (R05620, EC 6.2.1.-). Catalysed by cyclohexanecarboxylate-CoA ligase: HP15_4144.
2. Cyclohexane-1-carbonyl-CoA <=> Cyclohex-1-ene-1-carbonyl-CoA. Cyclohexane-1-carbonyl-CoA + Acceptor <=> Cyclohex-1-ene-1-carbonyl-CoA + Reduced acceptor (R05619, EC 1.3.-.-). Catalysed by cyclohexanecarboxyl-CoA dehydrogenase: HP15_4141.
3. Cyclohex-1-ene-1-carbonyl-CoA <=> 2-Hydroxycyclohexane-1-carbonyl-CoA. Reaction R05600. No gene is listed for this step.
4. 2-Hydroxycyclohexane-1-carbonyl-CoA <=> 2-Oxocyclohexane-1-carbonyl-CoA. 2-Hydroxycyclohexane-1-carbonyl-CoA + NAD+ <=> 2-Oxocyclohexane-1-carbonyl-CoA + NADH + H+ (R05582, EC 1.1.1.-). Catalysed by 2-hydroxycyclohexanecarboxyl-CoA dehydrogenase: HP15_4143.
5. 2-Oxocyclohexane-1-carbonyl-CoA <=> Pimeloyl-CoA. 2-Oxocyclohexane-1-carbonyl-CoA + H2O <=> Pimeloyl-CoA (R05592, EC 3.1.2.-). Catalysed by 2-ketocyclohexanecarboxyl-CoA hydrolase: menB (HP15_4142).

[Adenine ribonucleotide degradation, AMP => Urate (module M00958, partly present)]
1. AMP <=> IMP. Reaction R00181. No gene is listed for this step.
2. IMP <=> Inosine. IMP + H2O <=> Inosine + Orthophosphate (R01126, EC 3.1.3.5, 3.1.3.-). Catalysed by 5'/3'-nucleotidase: HP15_1279; GMP/IMP 5'-nucleotidase: HP15_3495.
3. From the substrate of step 1: AMP <=> Adenosine. AMP + H2O <=> Adenosine + Orthophosphate (R00183, EC 3.1.3.5). Catalysed by 5'/3'-nucleotidase: HP15_1279.
4. Adenosine <=> Inosine. Adenosine + H2O <=> Inosine + Ammonia (R01560, EC 3.5.4.4). Catalysed by purine-nucleoside/S-methyl-5'-thioadenosine phosphorylase / adenosine deaminase: HP15_528.
5. Inosine <=> Hypoxanthine. Inosine + Orthophosphate <=> Hypoxanthine + alpha-D-Ribose 1-phosphate (R01863, EC 2.4.2.1). Catalysed by purine-nucleoside/S-methyl-5'-thioadenosine phosphorylase / adenosine deaminase: HP15_528; purine/pyrimidine-nucleoside phosphorylase: HP15_2594.
6. Hypoxanthine <=> Xanthine. Reaction R01768 or R01769. No gene is listed for this step.
7. Xanthine <=> Urate. Reaction R02103 or R02107. No gene is listed for this step.

[C10-C20 isoprenoid biosynthesis, bacteria (module M00364, partly present)]
1. Dimethylallyl diphosphate + Isopentenyl diphosphate <=> Geranyl diphosphate. Dimethylallyl diphosphate + Isopentenyl diphosphate <=> Diphosphate + Geranyl diphosphate (R01658, EC 2.5.1.1). Catalysed by geranylgeranyl diphosphate synthase, type II: HP15_581.
2. Geranyl diphosphate + Isopentenyl diphosphate <=> trans,trans-Farnesyl diphosphate. Geranyl diphosphate + Isopentenyl diphosphate <=> Diphosphate + trans,trans-Farnesyl diphosphate (R02003, EC 2.5.1.10). Catalysed by geranylgeranyl diphosphate synthase, type II: HP15_581.
3. trans,trans-Farnesyl diphosphate + Isopentenyl diphosphate <=> Geranylgeranyl diphosphate. trans,trans-Farnesyl diphosphate + Isopentenyl diphosphate <=> Diphosphate + Geranylgeranyl diphosphate (R02061, EC 2.5.1.29). Catalysed by geranylgeranyl diphosphate synthase, type II: HP15_581.

[GABA biosynthesis, prokaryotes, putrescine => GABA (module M00136, partly present)]
1. Putrescine <=> gamma-L-Glutamylputrescine. Reaction R07414. No gene is listed for this step.
2. gamma-L-Glutamylputrescine <=> gamma-Glutamyl-gamma-aminobutyraldehyde. gamma-L-Glutamylputrescine + H2O + Oxygen <=> gamma-Glutamyl-gamma-aminobutyraldehyde + Ammonia + Hydrogen peroxide (R07415, EC 1.4.3.-). Catalysed by gamma-glutamylputrescine oxidase: HP15_944.
3. gamma-Glutamyl-gamma-aminobutyraldehyde <=> 4-(L-gamma-Glutamylamino)butanoate. gamma-Glutamyl-gamma-aminobutyraldehyde + NAD+ + H2O <=> 4-(L-gamma-Glutamylamino)butanoate + NADH + H+ (R07417, EC 1.2.1.99). Catalysed by 4-(gamma-glutamylamino)butanal dehydrogenase: HP15_943. Alternatively: gamma-Glutamyl-gamma-aminobutyraldehyde + NADP+ + H2O <=> 4-(L-gamma-Glutamylamino)butanoate + NADPH + H+ (R07418, EC 1.2.1.99). Catalysed by 4-(gamma-glutamylamino)butanal dehydrogenase: HP15_943.
4. 4-(L-gamma-Glutamylamino)butanoate <=> 4-Aminobutanoate. Reaction R07419. No gene is listed for this step.

[C1-unit interconversion, prokaryotes (module M00140, partly present)]
1. Tetrahydrofolate <=> 5,10-Methylenetetrahydrofolate. 5,10-Methylenetetrahydrofolate + Glycine + H2O <=> Tetrahydrofolate + L-Serine (R00945, EC 2.1.2.1). Catalysed by glycine hydroxymethyltransferase: HP15_489.
2. 5,10-Methylenetetrahydrofolate <=> 5,10-Methenyltetrahydrofolate. 5,10-Methylenetetrahydrofolate + NADP+ <=> 5,10-Methenyltetrahydrofolate + NADPH (R01220, EC 1.5.1.5). Catalysed by methylenetetrahydrofolate dehydrogenase (NADP+) / methenyltetrahydrofolate cyclohydrolase: HP15_2187.
3. 5,10-Methenyltetrahydrofolate <=> 10-Formyltetrahydrofolate. 5,10-Methenyltetrahydrofolate + H2O <=> 10-Formyltetrahydrofolate + H+ (R01655, EC 3.5.4.9). Catalysed by methylenetetrahydrofolate dehydrogenase (NADP+) / methenyltetrahydrofolate cyclohydrolase: HP15_2187.
4. 10-Formyltetrahydrofolate <=> Tetrahydrofolate. Reaction R00943. No gene is listed for this step.

[C4-dicarboxylic acid cycle, phosphoenolpyruvate carboxykinase type (module M00170, partly present)]
1. Phosphoenolpyruvate <=> Oxaloacetate. Reaction R00345 (ppc), as in step 3 of module M00173.
2. Oxaloacetate <=> L-Aspartate. L-Aspartate + 2-Oxoglutarate <=> Oxaloacetate + L-Glutamate (R00355, EC 2.6.1.1). Catalysed by aspartate aminotransferase: aatA (HP15_1371), aspC (HP15_3271); aspartate aminotransferase: HP15_858.
3. L-Aspartate <=> Oxaloacetate. Reaction R00355 (aatA, aspC, HP15_858), as in step 2 of module M00170.
4. Oxaloacetate <=> Phosphoenolpyruvate. ATP + Oxaloacetate <=> ADP + Phosphoenolpyruvate + CO2 (R00341, EC 4.1.1.49). Catalysed by phosphoenolpyruvate carboxykinase (ATP): HP15_3498.

[Isoleucine biosynthesis, pyruvate => 2-oxobutanoate (module M00535, partly present)]
1. Pyruvate <=> (R)-2-Methylmalate. Reaction R07399. No gene is listed for this step.
2. (R)-2-Methylmalate <=> 2-Methylmaleate. (R)-2-Methylmalate <=> 2-Methylmaleate + H2O (R03896, EC 4.2.1.35). Catalysed by 3-isopropylmalate/(R)-2-methylmalate dehydratase large subunit: HP15_1834, HP15_2599; 3-isopropylmalate/(R)-2-methylmalate dehydratase small subunit: HP15_1833, HP15_2598.
3. 2-Methylmaleate <=> D-erythro-3-Methylmalate. 2-Methylmaleate + H2O <=> D-erythro-3-Methylmalate (R03898, EC 4.2.1.35). Catalysed by 3-isopropylmalate/(R)-2-methylmalate dehydratase large subunit: HP15_1834, HP15_2599; 3-isopropylmalate/(R)-2-methylmalate dehydratase small subunit: HP15_1833, HP15_2598.
4. D-erythro-3-Methylmalate <=> 2-Oxobutanoate. 2-Oxobutanoate + CO2 + NADH + H+ <=> D-erythro-3-Methylmalate + NAD+ (R00994, EC 1.1.1.85). Catalysed by 3-isopropylmalate dehydrogenase: leuB.

[Guanine ribonucleotide degradation, GMP => Urate (module M00959, partly present)]
1. GMP <=> Guanosine. GMP + H2O <=> Guanosine + Orthophosphate (R01227, EC 3.1.3.5, 3.1.3.-). Catalysed by 5'/3'-nucleotidase: HP15_1279; GMP/IMP 5'-nucleotidase: HP15_3495.
2. Guanosine <=> Guanine. Guanosine + Orthophosphate <=> Guanine + alpha-D-Ribose 1-phosphate (R02147, EC 2.4.2.1). Catalysed by purine-nucleoside/S-methyl-5'-thioadenosine phosphorylase / adenosine deaminase: HP15_528; purine/pyrimidine-nucleoside phosphorylase: HP15_2594.
3. Guanine <=> Xanthine. Guanine + H2O <=> Xanthine + Ammonia (R01676, EC 3.5.4.3). Catalysed by guanine deaminase: HP15_1439.
4. Xanthine <=> Urate. Reaction R02103 or R02107. No gene is listed for this step.

[Thiamine salvage pathway, HMP/HET => TMP (module M00899, partly present)]
1. 5-(2-Hydroxyethyl)-4-methylthiazole <=> 4-Methyl-5-(2-phosphooxyethyl)thiazole. Reaction R04448. No gene is listed for this step.
2. New starting compound: 4-Amino-5-hydroxymethyl-2-methylpyrimidine <=> 4-Amino-2-methyl-5-(phosphooxymethyl)pyrimidine. ATP + 4-Amino-5-hydroxymethyl-2-methylpyrimidine <=> ADP + 4-Amino-2-methyl-5-(phosphooxymethyl)pyrimidine (R03471, EC 2.7.1.49). Catalysed by hydroxymethylpyrimidine/phosphomethylpyrimidine kinase: thiD.
3. 4-Amino-2-methyl-5-(phosphooxymethyl)pyrimidine <=> 4-Amino-5-hydroxymethyl-2-methylpyrimidine diphosphate. Reaction R04509 (thiD), as in step 7 of module M00127.
4. 4-Amino-5-hydroxymethyl-2-methylpyrimidine diphosphate + 4-Methyl-5-(2-phosphooxyethyl)thiazole <=> Thiamin monophosphate. 4-Amino-5-hydroxymethyl-2-methylpyrimidine diphosphate + 4-Methyl-5-(2-phosphooxyethyl)thiazole <=> Diphosphate + Thiamin monophosphate (R03223, EC 2.5.1.3). Catalysed by thiamine-phosphate pyrophosphorylase: thiE.

[Tyrosine biosynthesis, chorismate => arogenate => tyrosine (module M00040, partly present)]
1. Chorismate <=> Prephenate (R01715, EC 5.4.99.5). Catalysed by chorismate mutase / prephenate dehydratase: HP15_1362.
2. Prephenate <=> L-Arogenate. Reaction R01731. No gene is listed for this step.
3. L-Arogenate <=> L-Tyrosine. L-Arogenate + NAD+ <=> L-Tyrosine + CO2 + NADH + H+ (R00732, EC 1.3.1.43). Catalysed by cyclohexadieny/prephenate dehydrogenase / 3-phosphoshikimate 1-carboxyvinyltransferase: aroA.

[Acylglycerol degradation (module M00098, partly present)]
1. Triacylglycerol <=> 1,2-Diacyl-sn-glycerol. Triacylglycerol + H2O <=> 1,2-Diacyl-sn-glycerol + Fatty acid (R02250, EC 3.1.1.3). Catalysed by triacylglycerol lipase: lipA (HP15_3267), HP15_346; TAG lipase / steryl ester hydrolase / phospholipase A2 / LPA acyltransferase: HP15_1593, HP15_1859.
2. 1,2-Diacyl-sn-glycerol <=> 1-Acylglycerol. 1,2-Diacyl-sn-glycerol + H2O <=> 1-Acylglycerol + Fatty acid (R02687, EC 3.1.1.3). Catalysed by triacylglycerol lipase: lipA, HP15_346; TAG lipase / steryl ester hydrolase / phospholipase A2 / LPA acyltransferase: HP15_1593, HP15_1859.
3. 1-Acylglycerol <=> Glycerol. Reaction R01351. No gene is listed for this step.

[Glycogen degradation, glycogen => glucose-6P (module M00855, partly present)]
1. Starch <=> D-Glucose 1-phosphate. Starch + Orthophosphate <=> Amylose + D-Glucose 1-phosphate (R02111, EC 2.4.1.1). Catalysed by glycogen phosphorylase: HP15_1706, HP15_1714; 4-alpha-glucanotransferase: malQ (HP15_1709).
2. D-Glucose 1-phosphate <=> D-Glucose 6-phosphate (R08639, EC 5.4.2.2). Catalysed by phosphomannomutase / phosphoglucomutase: algC (HP15_3318).

[GDP-DDmanHep biosynthesis, sedoheptulose-7P => GDP-DDmanHep (module M01028, partly present)]
1. Sedoheptulose 7-phosphate <=> D-glycero-alpha-D-manno-Heptose 7-phosphate (R09769, EC 5.3.1.28). Catalysed by D-sedoheptulose 7-phosphate isomerase: gmhA (HP15_550).
2. D-glycero-alpha-D-manno-Heptose 7-phosphate <=> D-glycero-alpha-D-manno-Heptose 1,7-bisphosphate. Reaction R09770. No gene is listed for this step.
3. D-glycero-alpha-D-manno-Heptose 1,7-bisphosphate <=> D-glycero-alpha-D-manno-Heptose 1-phosphate. D-glycero-alpha-D-manno-Heptose 1,7-bisphosphate + H2O <=> D-glycero-alpha-D-manno-Heptose 1-phosphate + Orthophosphate (R09771, EC 3.1.3.83). Catalysed by D-glycero-D-manno-heptose 1,7-bisphosphate phosphatase: HP15_3738.
4. D-glycero-alpha-D-manno-Heptose 1-phosphate <=> GDP-D-glycero-alpha-D-manno-heptose. Reaction R09772. No gene is listed for this step.

[Dimethylsulfoniopropionate (DMSP) degradation, demethylation pathway, DMSP => methanethiol (module M00990, partly present)]
1. S,S-Dimethyl-beta-propiothetin <=> 3-(Methylthio)propanoate. Reaction R10333. No gene is listed for this step.
2. 3-(Methylthio)propanoate <=> 3-(Methylthio)propanoyl-CoA. ATP + 3-(Methylthio)propanoate + CoA <=> AMP + Diphosphate + 3-(Methylthio)propanoyl-CoA (R10820, EC 6.2.1.44). Catalysed by 3-(methylthio)propionyl---CoA ligase: HP15_1039.
3. 3-(Methylthio)propanoyl-CoA <=> 3-(Methylthio)acryloyl-CoA. 3-(Methylthio)propanoyl-CoA + Acceptor <=> 3-(Methylthio)acryloyl-CoA + Reduced acceptor (R11130, EC 1.3.99.41). Catalysed by 3-(methylsulfanyl)propanoyl-CoA dehydrogenase: HP15_2478, HP15_2479, HP15_3696.
4. 3-(Methylthio)acryloyl-CoA <=> Methanethiol + Acetaldehyde. Reaction R10936. No gene is listed for this step.

[GDP-Man biosynthesis, Man => GDP-Man (module M01015, partly present)]
1. D-Mannose <=> D-Mannose 6-phosphate. Reaction R01326. No gene is listed for this step.
2. D-Mannose 6-phosphate <=> D-Mannose 1-phosphate (R01818, EC 5.4.2.8). Catalysed by phosphomannomutase: manB (HP15_209); phosphomannomutase / phosphoglucomutase: algC.
3. D-Mannose 1-phosphate <=> GDP-mannose. GTP + D-Mannose 1-phosphate <=> Diphosphate + GDP-mannose (R00885, EC 2.7.7.13). Catalysed by mannose-1-phosphate guanylyltransferase: HP15_444.

[Further reactions]
  (25R)-3alpha,7alpha,12alpha-Trihydroxy-5beta-cholestan-26-oyl-CoA <=> (25S)-3alpha,7alpha,12alpha-Trihydroxy-5beta-cholestan-26-oyl-CoA (R08734, EC 5.1.99.4). Catalysed by alpha-methylacyl-CoA racemase: HP15_1138.
  (25R)-3alpha,7alpha-Dihydroxy-5beta-cholestanoyl-CoA <=> (25S)-3alpha,7alpha-Dihydroxy-5beta-cholestanoyl-CoA (R08739, EC 5.1.99.4). Catalysed by alpha-methylacyl-CoA racemase: HP15_1138.
  3-Hydroxypropionyl-CoA <=> Propenoyl-CoA. 3-Hydroxypropionyl-CoA <=> Propenoyl-CoA + H2O (R03045, EC 4.2.1.17). Catalysed by 3-hydroxyacyl-CoA dehydrogenase / enoyl-CoA hydratase / 3-hydroxybutyryl-CoA epimerase: fadJ; 3-hydroxyacyl-CoA dehydrogenase / enoyl-CoA hydratase / 3-hydroxybutyryl-CoA epimerase / enoyl-CoA isomerase: HP15_1512.
  Propenoyl-CoA <=> Propanoyl-CoA. Propanoyl-CoA + NADP+ <=> Propenoyl-CoA + NADPH + H+ (R00919, EC 1.3.1.-). Catalysed by acrylyl-CoA reductase (NADPH): HP15_1797, HP15_3142.
  3-Oxo-OPC8-CoA <=> OPC6-CoA. OPC6-CoA + Acetyl-CoA <=> CoA + 3-Oxo-OPC8-CoA (R07891, EC 2.3.1.16). Catalysed by acetyl-CoA acyltransferase: HP15_1513, HP15_49.
  3-Oxo-OPC6-CoA <=> OPC4-CoA. OPC4-CoA + Acetyl-CoA <=> CoA + 3-Oxo-OPC6-CoA (R07895, EC 2.3.1.16). Catalysed by acetyl-CoA acyltransferase: HP15_1513, HP15_49.
  3-Oxo-OPC4-CoA <=> (+)-7-Isojasmonic acid CoA. (+)-7-Isojasmonic acid CoA + Acetyl-CoA <=> CoA + 3-Oxo-OPC4-CoA (R07899, EC 2.3.1.16). Catalysed by acetyl-CoA acyltransferase: HP15_1513, HP15_49.
  Acetoacetyl-CoA <=> (R)-3-Hydroxybutanoyl-CoA. (R)-3-Hydroxybutanoyl-CoA + NADP+ <=> Acetoacetyl-CoA + NADPH + H+ (R01977, EC 1.1.1.36). Catalysed by acetoacetyl-CoA reductase: HP15_2784.
  (R)-3-Hydroxybutanoyl-CoA <=> Crotonoyl-CoA. (R)-3-Hydroxybutanoyl-CoA <=> Crotonoyl-CoA + H2O (R03027, EC 4.2.1.55). Catalysed by 3-hydroxybutyryl-CoA dehydratase: HP15_852.
  2-Oxoglutarate <=> L-Glutamate. L-Glutamate + NADP+ + H2O <=> 2-Oxoglutarate + Ammonia + NADPH + H+ (R00248, EC 1.4.1.13). Catalysed by glutamate synthase (NADPH) large chain: HP15_482; glutamate synthase (NADPH) small chain: HP15_483.
  Uroporphyrinogen III <=> Precorrin 2. 2 S-Adenosyl-L-methionine + Uroporphyrinogen III <=> 2 S-Adenosyl-L-homocysteine + Precorrin 2 (R03194, EC 2.1.1.107). Catalysed by uroporphyrin-III C-methyltransferase: cysG (HP15_1815); uroporphyrin-III C-methyltransferase: HP15_238.
  Sirohydrochlorin <=> Cobalt-sirohydrochlorin. Sirohydrochlorin + Cobalt ion <=> Cobalt-sirohydrochlorin + 2 H+ (R05807, EC 4.99.1.3). Catalysed by sirohydrochlorin cobaltochelatase: HP15_1504.
  trans-Anhydromevalonate 5-phosphate <=> Isopentenyl phosphate. trans-Anhydromevalonate 5-phosphate <=> Isopentenyl phosphate + CO2 (R12895, EC 4.1.1.126). Catalysed by flavin prenyltransferase: HP15_617.
  5-Aminopentanoate <=> 5-Oxopentanoate. 5-Aminopentanoate + 2-Oxoglutarate <=> 5-Oxopentanoate + L-Glutamate (R02274, EC 2.6.1.48). Catalysed by 4-aminobutyrate aminotransferase / (S)-3-amino-2-methylpropionate transaminase / 5-aminovalerate transaminase: gabT.
  5-Oxopentanoate <=> Glutarate. 5-Oxopentanoate + NAD+ + H2O <=> Glutarate + NADH + H+ (R02401, EC 1.2.1.20). Catalysed by succinate-semialdehyde dehydrogenase / glutarate-semialdehyde dehydrogenase: HP15_2020, HP15_3404.
  Glutaryl-CoA <=> Crotonoyl-CoA. Glutaryl-CoA + Electron-transferring flavoprotein <=> Crotonoyl-CoA + Reduced electron-transferring flavoprotein + CO2 (R02488, EC 1.3.8.6). Catalysed by glutaryl-CoA dehydrogenase: HP15_3936.
  1,4-Dihydroxy-2-naphthoyl-CoA <=> 1,4-Dihydroxy-2-naphthoate. 1,4-Dihydroxy-2-naphthoyl-CoA + H2O <=> 1,4-Dihydroxy-2-naphthoate + CoA (R07262, EC 3.1.2.28). Catalysed by 1,4-dihydroxy-2-naphthoyl-CoA hydrolase: HP15_4051.
  L-Lysine <=> D-Lysine (R00460, EC 5.1.1.10). Catalysed by amino-acid racemase: HP15_1403.
  Hydrogenobyrinate a,c diamide <=> Cob(II)yrinate a,c diamide. Hydrogenobyrinate a,c diamide + Cobalt ion + ATP + H2O <=> Cob(II)yrinate a,c diamide + Orthophosphate + ADP + H+ (R05227, EC 6.6.1.2). Catalysed by cobaltochelatase CobS: HP15_132; cobaltochelatase CobT: HP15_135.
  Hydroxypyruvate <=> D-Glycerate. D-Glycerate + NAD+ <=> Hydroxypyruvate + NADH + H+ (R01388, EC 1.1.1.29, 1.1.1.81). Catalysed by glycerate dehydrogenase: hprA (HP15_2931); glyoxylate/hydroxypyruvate reductase: HP15_3938.
  2-Phosphoglycolate <=> Glycolate. 2-Phosphoglycolate + H2O <=> Glycolate + Orthophosphate (R01334, EC 3.1.3.18). Catalysed by phosphoglycolate phosphatase: HP15_2220, HP15_2963, HP15_3287.
  Glycolate + Oxygen <=> Glyoxylate + Hydrogen peroxide (R00475, EC 1.1.3.15). Catalysed by glycolate dehydrogenase FAD-linked subunit: HP15_3024; glycolate dehydrogenase FAD-binding subunit: HP15_3023; glycolate dehydrogenase iron-sulfur subunit: HP15_3022.
  Hydroxypyruvate <=> D-Glycerate. D-Glycerate + NADP+ <=> Hydroxypyruvate + NADPH + H+ (R01392, EC 1.1.1.79, 1.1.1.81). Catalysed by glyoxylate/hydroxypyruvate reductase: HP15_3938.
  D-Glycerate <=> 3-Phospho-D-glycerate. ATP + D-Glycerate <=> ADP + 3-Phospho-D-glycerate (R01514, EC 2.7.1.31). Catalysed by D-glycerate 3-kinase: HP15_1145.
  Glycine <=> Ammonia. Glycine + Tetrahydrofolate + NAD+ <=> 5,10-Methylenetetrahydrofolate + Ammonia + CO2 + NADH + H+ (R01221, EC 1.4.1.27). Catalysed by dihydrolipoyl dehydrogenase: lpdG, HP15_1657, HP15_3255; glycine cleavage system H protein: HP15_459.
  Uridine <=> alpha-D-Ribose 1-phosphate. Uridine + Orthophosphate <=> Uracil + alpha-D-Ribose 1-phosphate (R01876, EC 2.4.2.2). Catalysed by purine/pyrimidine-nucleoside phosphorylase: HP15_2594.
  1,4-Dihydroxy-2-naphthoate + all-trans-Polyprenyl diphosphate <=> Demethylmenaquinol. all-trans-Polyprenyl diphosphate + 1,4-Dihydroxy-2-naphthoate <=> Demethylmenaquinol + Diphosphate + CO2 (R10757, EC 2.5.1.74). Catalysed by 1,4-dihydroxy-2-naphthoate polyprenyltransferase: HP15_3575.
  Demethylmenaquinol <=> Menaquinol. Demethylmenaquinol + S-Adenosyl-L-methionine <=> Menaquinol + S-Adenosyl-L-homocysteine (R09736, EC 2.1.1.163). Catalysed by demethylmenaquinone methyltransferase / 2-methoxy-6-polyprenyl-1,4-benzoquinol methylase: ubiE.
  Cob(II)yrinate a,c diamide <=> Adenosyl cobyrinate a,c diamide. 2 ATP + 2 Cob(II)yrinate a,c diamide + [Reduced NADPH---hemoprotein reductase] <=> 2 Triphosphate + 2 Adenosyl cobyrinate a,c diamide + [Oxidized NADPH---hemoprotein reductase] (R12184, EC 2.5.1.17). Catalysed by cob(I)alamin adenosyltransferase: HP15_1311.
  trans-Cinnamate <=> cis-3-(3-Carboxyethenyl)-3,5-cyclohexadiene-1,2-diol. trans-Cinnamate + Oxygen + NADH + H+ <=> cis-3-(3-Carboxyethenyl)-3,5-cyclohexadiene-1,2-diol + NAD+ (R06783, EC 1.14.12.19). Catalysed by 3-phenylpropionate/trans-cinnamate dioxygenase ferredoxin reductase component: HP15_27.
  3,4-Dihydroxy-L-phenylalanine <=> 4,5-seco-Dopa. 3,4-Dihydroxy-L-phenylalanine + Oxygen <=> 4,5-seco-Dopa (R08836, EC 1.13.11.-). Catalysed by 4,5-DOPA dioxygenase extradiol: HP15_934.
  Coproporphyrin III <=> Fe-coproporphyrin III. Fe-coproporphyrin III + 2 H+ <=> Coproporphyrin III + Fe2+ (R11329, EC 4.99.1.9). Catalysed by protoporphyrin/coproporphyrin ferrochelatase: hemH.
  Pyruvate <=> L-Alanine. L-Alanine + 2-Oxoglutarate <=> Pyruvate + L-Glutamate (R00258, EC 2.6.1.2). Catalysed by alanine-synthesizing transaminase: aspC (HP15_2095).
  Anthraniloyl-CoA <=> 2-Methylquinolin-4-ol. Anthraniloyl-CoA + 2 Malonyl-CoA <=> 2-Methylquinolin-4-ol + 3 CO2 + 3 CoA (R12049, EC 2.3.1.-). Catalysed by acyl carrier protein: acpP (HP15_2212).
  Indoleglycerol phosphate <=> Indole. Indoleglycerol phosphate <=> Indole + D-Glyceraldehyde 3-phosphate (R02340, EC 4.2.1.20). Catalysed by tryptophan synthase alpha chain: HP15_1826; tryptophan synthase beta chain: HP15_1827; tryptophan synthase beta chain: HP15_2941.
  Acetate <=> Acetyl-CoA. ATP + Acetate + CoA <=> AMP + Diphosphate + Acetyl-CoA (R00235, EC 6.2.1.1). Catalysed by acetyl-CoA synthetase: HP15_811, HP15_923.
  2-Aminomuconate semialdehyde <=> 2-Aminomuconate. 2-Aminomuconate semialdehyde + NAD+ + H2O <=> 2-Aminomuconate + H+ + NADH (R03889, EC 1.2.1.32). Catalysed by aminomuconate-semialdehyde/2-hydroxymuconate-6-semialdehyde dehydrogenase: betB.
  5,10-Methylenetetrahydrofolate <=> 5-Methyltetrahydrofolate. 5-Methyltetrahydrofolate + NAD+ <=> 5,10-Methylenetetrahydrofolate + NADH + H+ (R07168, EC 1.5.1.54). Catalysed by methylenetetrahydrofolate reductase (NADH): metF (HP15_2917).
  D-Glyceraldehyde 3-phosphate <=> 3-Phospho-D-glycerate. D-Glyceraldehyde 3-phosphate + NADP+ + H2O <=> 3-Phospho-D-glycerate + NADPH + H+ (R01058, EC 1.2.1.9). Catalysed by glyceraldehyde-3-phosphate dehydrogenase (NADP+): HP15_2154.
  Thiamin monophosphate <=> Thiamine. Thiamin monophosphate + H2O <=> Thiamine + Orthophosphate (R02135, EC 3.1.3.100). Catalysed by ribosome biogenesis GTPase / thiamine phosphate phosphatase: HP15_2507, HP15_2721.
  UDP-N-acetyl-alpha-D-glucosamine <=> UDP-2-acetamido-2,6-dideoxy-beta-L-arabino-hexos-4-ulose. UDP-N-acetyl-alpha-D-glucosamine <=> UDP-2-acetamido-2,6-dideoxy-beta-L-arabino-hexos-4-ulose + H2O (R09697, EC 4.2.1.115). Catalysed by UDP-N-acetylglucosamine 4,6-dehydratase: HP15_2399.
  UDP-N-acetyl-alpha-D-glucosamine <=> UDP-2-acetamido-4-dehydro-2,6-dideoxyglucose. UDP-N-acetyl-alpha-D-glucosamine <=> UDP-2-acetamido-4-dehydro-2,6-dideoxyglucose + H2O (R10266, EC 4.2.1.135). Catalysed by UDP-N-acetylglucosamine 4,6-dehydratase: HP15_2383.
  2-trans,6-trans-Farnesal <=> Farnesoic acid. 2-trans,6-trans-Farnesal + NAD+ + H2O <=> Farnesoic acid + NADH + H+ (R08146, EC 1.2.1.3). Catalysed by aldehyde dehydrogenase (NAD+): HP15_3945.
  Maleamate <=> Maleic acid. Maleic acid + Ammonia <=> Maleamate + H2O (R03540, EC 3.5.1.107). Catalysed by maleamate amidohydrolase: HP15_2601.
  L-Threonine <=> 2-Oxobutanoate. L-Threonine <=> 2-Oxobutanoate + Ammonia (R00996, EC 4.3.1.19). Catalysed by threonine dehydratase: ilvA (HP15_3213).
  Ammonia <=> L-Glutamine. ATP + L-Glutamate + Ammonia <=> ADP + Orthophosphate + L-Glutamine (R00253, EC 6.3.1.2). Catalysed by glutamine synthetase: HP15_3156, HP15_428, HP15_942.
  UDP-2,4-bis(acetamido)-2,4,6-trideoxy-beta-L-altropyranose <=> 2,4-Bis(acetamido)-2,4,6-trideoxy-beta-L-altropyranose. UDP-2,4-bis(acetamido)-2,4,6-trideoxy-beta-L-altropyranose + H2O <=> 2,4-Bis(acetamido)-2,4,6-trideoxy-beta-L-altropyranose + UDP (R09834, EC 3.6.1.57). Catalysed by UDP-2,4-diacetamido-2,4,6-trideoxy-beta-L-altropyranose hydrolase: HP15_2395.
  Sedoheptulose 7-phosphate <=> D-glycero-beta-D-manno-Heptose 7-phosphate (R05645, EC 5.3.1.28). Catalysed by D-sedoheptulose 7-phosphate isomerase: gmhA.
  D-glycero-beta-D-manno-Heptose 1,7-bisphosphate <=> D-glycero-beta-D-manno-Heptose 1-phosphate. D-glycero-beta-D-manno-Heptose 1,7-bisphosphate + H2O <=> D-glycero-beta-D-manno-Heptose 1-phosphate + Orthophosphate (R05647, EC 3.1.3.82). Catalysed by D-glycero-D-manno-heptose 1,7-bisphosphate phosphatase: HP15_3738.
  L-Tyrosine <=> 3-(4-Hydroxyphenyl)pyruvate. L-Tyrosine + 2-Oxoglutarate <=> 3-(4-Hydroxyphenyl)pyruvate + L-Glutamate (R00734, EC 2.6.1.1, 2.6.1.9). Catalysed by aspartate aminotransferase: aatA, aspC; aspartate aminotransferase: HP15_858; histidinol-phosphate aminotransferase: hisC2, hisC1.
  3-Oxopropanoate <=> Acetyl-CoA. 3-Oxopropanoate + CoA + NAD+ <=> Acetyl-CoA + CO2 + NADH + H+ (R00705, EC 1.2.1.18, 1.2.1.27). Catalysed by malonate-semialdehyde dehydrogenase (acetylating) / methylmalonate-semialdehyde dehydrogenase: HP15_2655, aldH6A1 (HP15_906).
  3-Oxopropanoate <=> Acetyl-CoA. 3-Oxopropanoate + CoA + NADP+ <=> Acetyl-CoA + CO2 + NADPH + H+ (R00706, EC 1.2.1.18). Catalysed by malonate-semialdehyde dehydrogenase (acetylating) / methylmalonate-semialdehyde dehydrogenase: HP15_2655, aldH6A1.
  (GalNAc)2 (GlcA)1 (S)1 <=> DWA-2. G13043 + H2O <=> DWA-2 + N-Acetylgalactosamine (R07824, EC 3.2.1.35). Catalysed by hyaluronoglucosaminidase: HP15_3245.
  Acetoacetate <=> (R)-3-Hydroxybutanoate. (R)-3-Hydroxybutanoate + NAD+ <=> Acetoacetate + NADH + H+ (R01361, EC 1.1.1.30). Catalysed by 3-hydroxybutyrate dehydrogenase: HP15_3798.
  1-Dephospho-KDO2-lipid A <=> 1-PEtN-KDO2-lipid A. Phosphatidylethanolamine + 1-Dephospho-KDO2-lipid A <=> Diacylglycerol + 1-PEtN-KDO2-lipid A (R12202, EC 2.7.8.43). Catalysed by lipid A ethanolaminephosphotransferase: HP15_3587.
  4'-Dephosphorylated 1-PEtN-KDO-lipid A <=> H. pylori KDO-lipid A. 4'-Dephosphorylated 1-PEtN-KDO-lipid A + H2O <=> H. pylori KDO-lipid A + (R)-3-(Tetradecanoyloxy)hexadecanoic acid (R12204, EC 3.1.1.-). Catalysed by lipid A 3-O-deacylase: HP15_1124.
  L-Serine <=> Pyruvate. L-Serine <=> Pyruvate + Ammonia (R00220, EC 4.3.1.19). Catalysed by threonine dehydratase: ilvA.
  3-Aminopropanal <=> beta-Alanine. 3-Aminopropanal + NAD+ + H2O <=> beta-Alanine + NADH + H+ (R00904, EC 1.2.1.3). Catalysed by aldehyde dehydrogenase (NAD+): HP15_3945.
  8-Amino-7-(carboxyamino)nonanoate <=> Dethiobiotin. 8-Amino-7-(carboxyamino)nonanoate + ATP <=> Dethiobiotin + ADP + Orthophosphate (R12934, EC 6.3.3.3). Catalysed by dethiobiotin synthetase: bioD.
  D-Glucose 1-phosphate <=> CDP-glucose. CTP + D-Glucose 1-phosphate <=> Diphosphate + CDP-glucose (R00956, EC 2.7.7.33). Catalysed by glucose-1-phosphate cytidylyltransferase: rfbF (HP15_1902).
  CDP-4-dehydro-6-deoxy-D-glucose <=> CDP-4-dehydro-3,6-dideoxy-D-glucose. CDP-4-dehydro-3,6-dideoxy-D-glucose + NAD+ + H2O <=> CDP-4-dehydro-6-deoxy-D-glucose + NADH + H+ (R03391, EC 1.17.1.1). Catalysed by CDP-4-dehydro-6-deoxyglucose reductase, E3: HP15_236.
  CDP-4-dehydro-6-deoxy-D-glucose <=> CDP-4-dehydro-3,6-dideoxy-D-glucose. CDP-4-dehydro-3,6-dideoxy-D-glucose + NADP+ + H2O <=> CDP-4-dehydro-6-deoxy-D-glucose + NADPH + H+ (R03392, EC 1.17.1.1). Catalysed by CDP-4-dehydro-6-deoxyglucose reductase, E3: HP15_236.
  Decaprenol phosphate + UDP-N-acetyl-D-glucosamine <=> GlcNAc-pyrophosphoryldecaprenol. UDP-N-acetyl-D-glucosamine + Decaprenol phosphate <=> UMP + GlcNAc-pyrophosphoryldecaprenol (R12075, EC 2.7.8.35). Catalysed by UDP-GlcNAc:undecaprenyl-phosphate/decaprenyl-phosphate GlcNAc-1-phosphate transferase: HP15_p187g72.
  S-Adenosyl-L-homocysteine <=> L-Homocysteine. S-Adenosyl-L-homocysteine + H2O <=> Adenosine + L-Homocysteine (R00192, EC 3.13.2.1). Catalysed by adenosylhomocysteinase: ahcY (HP15_2916).
